# Biosynthesis of amino acids - Gaopeijia maritima
KEGG pathway gmt01230
Organism: Gaopeijia maritima (Prokaryotes > Bacteria > Gemmatimonadota > Gaopeijia)
Derived from the reference map by orthology, which does not show that the pathway is active here.
Only part of this genome's gene assignments is listed here.
Class: Pathway map

Lysine biosynthesis, DAP aminotransferase pathway, aspartate => lysine (module M00527, complete in this genome):
1) L-Aspartate => 4-Phospho-L-aspartate. ATP + L-Aspartate <=> ADP + 4-Phospho-L-aspartate (R00480, EC 2.7.2.4). Catalysed by bifunctional aspartokinase / homoserine dehydrogenase 1: thrA (V3331_12075).
2) 4-Phospho-L-aspartate => L-Aspartate 4-semialdehyde. L-Aspartate 4-semialdehyde + Orthophosphate + NADP+ <=> 4-Phospho-L-aspartate + NADPH + H+ (R02291, EC 1.2.1.11). Catalysed by aspartate-semialdehyde dehydrogenase: asd (V3331_00910).
3) L-Aspartate 4-semialdehyde => (2S,4S)-4-Hydroxy-2,3,4,5-tetrahydrodipicolinate. Reaction R10147.
4) (2S,4S)-4-Hydroxy-2,3,4,5-tetrahydrodipicolinate => 2,3,4,5-Tetrahydrodipicolinate. 2,3,4,5-Tetrahydrodipicolinate + NAD+ + H2O <=> (2S,4S)-4-Hydroxy-2,3,4,5-tetrahydrodipicolinate + NADH + H+ (R04198, EC 1.17.1.8). Catalysed by 4-hydroxy-tetrahydrodipicolinate reductase: dapB (V3331_00900). Alternatively: 2,3,4,5-Tetrahydrodipicolinate + NADP+ + H2O <=> (2S,4S)-4-Hydroxy-2,3,4,5-tetrahydrodipicolinate + NADPH + H+ (R04199, EC 1.17.1.8). Catalysed by 4-hydroxy-tetrahydrodipicolinate reductase: dapB.
5) 2,3,4,5-Tetrahydrodipicolinate => LL-2,6-Diaminoheptanedioate. LL-2,6-Diaminoheptanedioate + 2-Oxoglutarate <=> 2,3,4,5-Tetrahydrodipicolinate + L-Glutamate + H2O (R07613, EC 2.6.1.83). Catalysed by LL-diaminopimelate aminotransferase: V3331_03570.
6) LL-2,6-Diaminoheptanedioate <=> meso-2,6-Diaminoheptanedioate (R02735, EC 5.1.1.7). Catalysed by diaminopimelate epimerase: dapF (V3331_09030).
7) meso-2,6-Diaminoheptanedioate => L-Lysine. meso-2,6-Diaminoheptanedioate <=> L-Lysine + CO2 (R00451, EC 4.1.1.20). Catalysed by diaminopimelate decarboxylase: V3331_05325.

Tryptophan biosynthesis, chorismate => tryptophan (module M00023, complete in this genome):
1) Chorismate => Anthranilate. Chorismate + Ammonia <=> Anthranilate + Pyruvate + H2O (R00985, EC 4.1.3.27). Catalysed by anthranilate synthase component I: trpE (V3331_12730); anthranilate synthase component II: V3331_06610. Alternatively: Chorismate + L-Glutamine <=> Anthranilate + Pyruvate + L-Glutamate (R00986, EC 4.1.3.27). Catalysed by anthranilate synthase component I: trpE; anthranilate synthase component II: V3331_06610.
2) Anthranilate => N-(5-Phospho-D-ribosyl)anthranilate. N-(5-Phospho-D-ribosyl)anthranilate + Diphosphate <=> Anthranilate + 5-Phospho-alpha-D-ribose 1-diphosphate (R01073, EC 2.4.2.18). Catalysed by anthranilate phosphoribosyltransferase: trpD (V3331_07635).
3) N-(5-Phospho-D-ribosyl)anthranilate => 1-(2-Carboxyphenylamino)-1-deoxy-D-ribulose 5-phosphate. Reaction R03509.
4) 1-(2-Carboxyphenylamino)-1-deoxy-D-ribulose 5-phosphate => Indoleglycerol phosphate. 1-(2-Carboxyphenylamino)-1-deoxy-D-ribulose 5-phosphate <=> Indoleglycerol phosphate + CO2 + H2O (R03508, EC 4.1.1.48). Catalysed by indole-3-glycerol phosphate synthase: trpC (V3331_07605).
5) Indoleglycerol phosphate => L-Tryptophan. L-Serine + Indoleglycerol phosphate <=> L-Tryptophan + D-Glyceraldehyde 3-phosphate + H2O (R02722, EC 4.2.1.20). Catalysed by tryptophan synthase alpha chain: trpA (V3331_07580).

Glycolysis, core module involving three-carbon compounds (module M00002, complete in this genome):
1) Glycerone phosphate <=> D-Glyceraldehyde 3-phosphate. D-Glyceraldehyde 3-phosphate <=> Glycerone phosphate (R01015, EC 5.3.1.1). Catalysed by triosephosphate isomerase (TIM): tpiA (V3331_07055).
2) D-Glyceraldehyde 3-phosphate <=> 3-Phospho-D-glyceroyl phosphate. D-Glyceraldehyde 3-phosphate + Orthophosphate + NAD+ <=> 3-Phospho-D-glyceroyl phosphate + NADH + H+ (R01061, EC 1.2.1.12). Catalysed by glyceraldehyde 3-phosphate dehydrogenase (phosphorylating): gap (V3331_07075).
3) 3-Phospho-D-glyceroyl phosphate <=> 3-Phospho-D-glycerate. Reaction R01512.
4) 3-Phospho-D-glycerate <=> 2-Phospho-D-glycerate. 2-Phospho-D-glycerate <=> 3-Phospho-D-glycerate (R01518, EC 5.4.2.12). Catalysed by 2,3-bisphosphoglycerate-independent phosphoglycerate mutase: gpmI (V3331_00415).
5) 2-Phospho-D-glycerate <=> Phosphoenolpyruvate. 2-Phospho-D-glycerate <=> Phosphoenolpyruvate + H2O (R00658, EC 4.2.1.11). Catalysed by enolase 1/2/3: eno (V3331_08155).
6) Phosphoenolpyruvate => Pyruvate. ATP + Pyruvate <=> ADP + Phosphoenolpyruvate (R00200, EC 2.7.1.40). Catalysed by pyruvate kinase: pyk (V3331_01795).

Pentose phosphate pathway, non-oxidative phase, fructose-6P => ribose-5P (module M00007, complete in this genome):
1) D-Fructose 6-phosphate + D-Glyceraldehyde 3-phosphate <=> D-Erythrose 4-phosphate + D-Xylulose 5-phosphate (R01067, EC 2.2.1.1). Catalysed by transketolase: tkt (V3331_12150).
2) D-Erythrose 4-phosphate + D-Fructose 6-phosphate <=> Sedoheptulose 7-phosphate + D-Glyceraldehyde 3-phosphate. Sedoheptulose 7-phosphate + D-Glyceraldehyde 3-phosphate <=> D-Erythrose 4-phosphate + D-Fructose 6-phosphate (R08575, EC 2.2.1.2). Catalysed by transaldolase: fsa (V3331_07645).
3) Sedoheptulose 7-phosphate + D-Glyceraldehyde 3-phosphate <=> D-Ribose 5-phosphate + D-Xylulose 5-phosphate (R01641, EC 2.2.1.1). Catalysed by transketolase: tkt.
4) D-Xylulose 5-phosphate <=> D-Ribulose 5-phosphate. D-Ribulose 5-phosphate <=> D-Xylulose 5-phosphate (R01529, EC 5.1.3.1). Catalysed by ribulose-phosphate 3-epimerase: rpe (V3331_04525).
5) D-Ribulose 5-phosphate <=> D-Ribose 5-phosphate. D-Ribose 5-phosphate <=> D-Ribulose 5-phosphate (R01056, EC 5.3.1.6). Catalysed by ribose 5-phosphate isomerase A: rpiA (V3331_04520).

Shikimate pathway, phosphoenolpyruvate + erythrose-4P => chorismate (module M00022, complete in this genome):
1) Phosphoenolpyruvate + D-Erythrose 4-phosphate => 2-Dehydro-3-deoxy-D-arabino-heptonate 7-phosphate. Phosphoenolpyruvate + D-Erythrose 4-phosphate + H2O <=> 2-Dehydro-3-deoxy-D-arabino-heptonate 7-phosphate + Orthophosphate (R01826, EC 2.5.1.54). Catalysed by 3-deoxy-7-phosphoheptulonate synthase: aroF (V3331_02985), aroF (V3331_04515).
2) 2-Dehydro-3-deoxy-D-arabino-heptonate 7-phosphate => 3-Dehydroquinate. 2-Dehydro-3-deoxy-D-arabino-heptonate 7-phosphate <=> 3-Dehydroquinate + Orthophosphate (R03083, EC 4.2.3.4). Catalysed by 3-dehydroquinate synthase: aroB (V3331_08510).
3) 3-Dehydroquinate => 3-Dehydroshikimate. 3-Dehydroquinate <=> 3-Dehydroshikimate + H2O (R03084, EC 4.2.1.10). Catalysed by 3-dehydroquinate dehydratase II: aroQ (V3331_08435).
4) 3-Dehydroshikimate => Shikimate. Reaction R02413.
5) Shikimate => Shikimate 3-phosphate. Reaction R02412.
6) Shikimate 3-phosphate => 5-O-(1-Carboxyvinyl)-3-phosphoshikimate. Phosphoenolpyruvate + Shikimate 3-phosphate <=> Orthophosphate + 5-O-(1-Carboxyvinyl)-3-phosphoshikimate (R03460, EC 2.5.1.19). Catalysed by 3-phosphoshikimate 1-carboxyvinyltransferase: aroA (V3331_06585).
7) 5-O-(1-Carboxyvinyl)-3-phosphoshikimate => Chorismate. Reaction R01714.

Ornithine biosynthesis, glutamate => ornithine (module M00028, complete in this genome):
1) L-Glutamate => N-Acetyl-L-glutamate. Reaction R00259.
2) N-Acetyl-L-glutamate => N-Acetyl-L-glutamate 5-phosphate. Reaction R02649.
3) N-Acetyl-L-glutamate 5-phosphate => N-Acetyl-L-glutamate 5-semialdehyde. N-Acetyl-L-glutamate 5-semialdehyde + Orthophosphate + NADP+ <=> N-Acetyl-L-glutamate 5-phosphate + NADPH + H+ (R03443, EC 1.2.1.38). Catalysed by N-acetyl-gamma-glutamyl-phosphate reductase: argC (V3331_04500).
4) N-Acetyl-L-glutamate 5-semialdehyde => N-Acetylornithine. N-Acetylornithine + 2-Oxoglutarate <=> N-Acetyl-L-glutamate 5-semialdehyde + L-Glutamate (R02283, EC 2.6.1.11). Catalysed by acetylornithine/N-succinyldiaminopimelate aminotransferase: V3331_04505.
5) N-Acetylornithine => L-Ornithine. N-Acetylornithine + H2O <=> Acetate + L-Ornithine (R00669, EC 3.5.1.16). Catalysed by acetylornithine deacetylase: V3331_13975.

Citrate cycle, first carbon oxidation, oxaloacetate => 2-oxoglutarate (module M00010, complete in this genome):
1) Oxaloacetate + Acetyl-CoA => Citrate. Citrate + CoA <=> Acetyl-CoA + H2O + Oxaloacetate (R00351, EC 2.3.3.1). Catalysed by citrate synthase: V3331_07270.
2) Citrate => Isocitrate. Citrate <=> cis-Aconitate + H2O (R01325, EC 4.2.1.3). Catalysed by aconitate hydratase A / 2-methylisocitrate dehydratase: acnA (V3331_07290). Then: Isocitrate <=> cis-Aconitate + H2O (R01900, EC 4.2.1.3). Catalysed by aconitate hydratase A / 2-methylisocitrate dehydratase: acnA. Alternatively: Citrate <=> Isocitrate (R01324, EC 4.2.1.3). Catalysed by aconitate hydratase A / 2-methylisocitrate dehydratase: acnA.
3) Isocitrate => 2-Oxoglutarate. Isocitrate + NAD+ <=> 2-Oxoglutarate + CO2 + NADH + H+ (R00709, EC 1.1.1.41). Catalysed by isocitrate dehydrogenase (NAD+): V3331_17935.

Proline biosynthesis, glutamate => proline (module M00015, complete in this genome):
1) L-Glutamate => L-Glutamyl 5-phosphate. ATP + L-Glutamate <=> ADP + L-Glutamyl 5-phosphate (R00239, EC 2.7.2.11). Catalysed by glutamate 5-kinase: proB (V3331_01150).
2) L-Glutamyl 5-phosphate => L-Glutamate 5-semialdehyde. Reaction R03313.
3) L-Glutamate 5-semialdehyde => (S)-1-Pyrroline-5-carboxylate. L-Glutamate 5-semialdehyde <=> (S)-1-Pyrroline-5-carboxylate + H2O (R03314). Non-enzymatic.
4) (S)-1-Pyrroline-5-carboxylate => L-Proline. L-Proline + NADP+ <=> (S)-1-Pyrroline-5-carboxylate + NADPH + H+ (R01251, EC 1.5.1.2). Catalysed by pyrroline-5-carboxylate reductase: proC (V3331_14770).

Methionine biosynthesis, aspartate => homoserine => methionine (module M00017, partly present):
1) L-Aspartate => 4-Phospho-L-aspartate. Reaction R00480 (thrA), as in step 1 of module M00527.
2) 4-Phospho-L-aspartate => L-Aspartate 4-semialdehyde. Reaction R02291 (asd), as in step 2 of module M00527.
3) L-Aspartate 4-semialdehyde => L-Homoserine. L-Homoserine + NAD+ <=> L-Aspartate 4-semialdehyde + NADH + H+ (R01773, EC 1.1.1.3). Catalysed by bifunctional aspartokinase / homoserine dehydrogenase 1: thrA. Alternatively: L-Homoserine + NADP+ <=> L-Aspartate 4-semialdehyde + NADPH + H+ (R01775, EC 1.1.1.3). Catalysed by bifunctional aspartokinase / homoserine dehydrogenase 1: thrA.
4) L-Homoserine => O-Succinyl-L-homoserine. Succinyl-CoA + L-Homoserine <=> CoA + O-Succinyl-L-homoserine (R01777, EC 2.3.1.46). Catalysed by homoserine O-acetyltransferase/O-succinyltransferase: V3331_15255.
5) O-Succinyl-L-homoserine => L-Cystathionine. O-Succinyl-L-homoserine + L-Cysteine <=> L-Cystathionine + Succinate (R03260, EC 2.5.1.48). Catalysed by cystathionine gamma-synthase: metB (V3331_14785).
6) From the product of step 3: L-Homoserine => O-Phospho-L-homoserine. Reaction R01771.
7) O-Phospho-L-homoserine => L-Cystathionine. Reaction R13363.
8) L-Cystathionine => L-Homocysteine. Reaction R01286.
9) L-Homocysteine => L-Methionine. 5-Methyltetrahydrofolate + L-Homocysteine <=> Tetrahydrofolate + L-Methionine (R00946, EC 2.1.1.13). Catalysed by 5-methyltetrahydrofolate--homocysteine methyltransferase: metH (V3331_09060).

Arginine biosynthesis, glutamate => acetylcitrulline => arginine (module M00845, partly present):
1) L-Glutamate => N-Acetyl-L-glutamate. Reaction R00259.
2) N-Acetyl-L-glutamate => N-Acetyl-L-glutamate 5-phosphate. Reaction R02649.
3) N-Acetyl-L-glutamate 5-phosphate => N-Acetyl-L-glutamate 5-semialdehyde. Reaction R03443 (argC), as in step 3 of module M00028.
4) N-Acetyl-L-glutamate 5-semialdehyde => N-Acetylornithine. Reaction R02283 (V3331_04505), as in step 4 of module M00028.
5) N-Acetylornithine + Carbamoyl phosphate => N-Acetyl-L-citrulline. Reaction R07245.
6) N-Acetyl-L-citrulline => L-Citrulline. N-Acetyl-L-citrulline + H2O <=> Acetate + L-Citrulline (R09107, EC 3.5.1.16). Catalysed by acetylornithine deacetylase: V3331_13975.
7) L-Citrulline + L-Aspartate => N-(L-Arginino)succinate. Reaction R01954.
8) N-(L-Arginino)succinate => L-Arginine + Fumarate. N-(L-Arginino)succinate <=> Fumarate + L-Arginine (R01086, EC 4.3.2.1). Catalysed by argininosuccinate lyase: argH (V3331_04510).

Further reactions:
  3-Methyl-2-oxobutanoic acid <=> L-Valine. L-Valine + 2-Oxoglutarate <=> 3-Methyl-2-oxobutanoic acid + L-Glutamate (R01214, EC 2.6.1.42). Catalysed by branched-chain amino acid aminotransferase: V3331_17905.
  (S)-3-Methyl-2-oxopentanoic acid <=> L-Isoleucine. L-Isoleucine + 2-Oxoglutarate <=> (S)-3-Methyl-2-oxopentanoic acid + L-Glutamate (R02199, EC 2.6.1.42). Catalysed by branched-chain amino acid aminotransferase: V3331_17905.
  N-Succinyl-2-L-amino-6-oxoheptanedioate => N-Succinyl-LL-2,6-diaminoheptanedioate. N-Succinyl-LL-2,6-diaminoheptanedioate + 2-Oxoglutarate <=> N-Succinyl-2-L-amino-6-oxoheptanedioate + L-Glutamate (R04475, EC 2.6.1.17). Catalysed by acetylornithine/N-succinyldiaminopimelate aminotransferase: V3331_04505.
  L-Methionine => S-Adenosyl-L-methionine. Orthophosphate + Diphosphate + S-Adenosyl-L-methionine <=> ATP + L-Methionine + H2O (R00177, EC 2.5.1.6). Catalysed by S-adenosylmethionine synthetase: metK (V3331_06445).
  Carbamoyl phosphate + L-Ornithine => L-Citrulline. Carbamoyl phosphate + L-Ornithine <=> Orthophosphate + L-Citrulline (R01398, EC 2.1.3.3). Catalysed by ornithine carbamoyltransferase: argF (V3331_08740).
  D-Fructose 6-phosphate <=> D-Fructose 1,6-bisphosphate. ATP + D-Fructose 6-phosphate <=> ADP + D-Fructose 1,6-bisphosphate (R00756, EC 2.7.1.11). Catalysed by ATP-dependent phosphofructokinase / diphosphate-dependent phosphofructokinase: V3331_12350.
  (R)-2-Methylmalate => 2-Methylmaleate. (R)-2-Methylmalate <=> 2-Methylmaleate + H2O (R03896, EC 4.2.1.35). Catalysed by 3-isopropylmalate/(R)-2-methylmalate dehydratase large subunit: leuC (V3331_15235); 3-isopropylmalate/(R)-2-methylmalate dehydratase small subunit: leuD (V3331_15240).
  2-Methylmaleate => D-erythro-3-Methylmalate. 2-Methylmaleate + H2O <=> D-erythro-3-Methylmalate (R03898, EC 4.2.1.35). Catalysed by 3-isopropylmalate/(R)-2-methylmalate dehydratase large subunit: leuC; 3-isopropylmalate/(R)-2-methylmalate dehydratase small subunit: leuD.
  3-Phospho-D-glycerate <=> 3-Phosphonooxypyruvate. 3-Phospho-D-glycerate + NAD+ <=> 3-Phosphonooxypyruvate + NADH + H+ (R01513, EC 1.1.1.95). Catalysed by D-3-phosphoglycerate dehydrogenase / 2-oxoglutarate reductase: serA (V3331_00955).
  5-Phospho-alpha-D-ribose 1-diphosphate => 1-(5-Phospho-D-ribosyl)-ATP. 1-(5-Phospho-D-ribosyl)-ATP + Diphosphate <=> ATP + 5-Phospho-alpha-D-ribose 1-diphosphate (R01071, EC 2.4.2.17). Catalysed by ATP phosphoribosyltransferase: hisG (V3331_12035).
  1-(5-Phospho-D-ribosyl)-ATP => Phosphoribosyl-AMP. 1-(5-Phospho-D-ribosyl)-ATP + H2O <=> Phosphoribosyl-AMP + Diphosphate (R04035, EC 3.6.1.31). Catalysed by phosphoribosyl-AMP cyclohydrolase / phosphoribosyl-ATP pyrophosphohydrolase: hisIE (V3331_12070).
  Phosphoribosyl-AMP => 5-(5-Phospho-D-ribosylaminoformimino)-1-(5-phosphoribosyl)-imidazole-4-carboxamide. Phosphoribosyl-AMP + H2O <=> 5-(5-Phospho-D-ribosylaminoformimino)-1-(5-phosphoribosyl)-imidazole-4-carboxamide (R04037, EC 3.5.4.19). Catalysed by phosphoribosyl-AMP cyclohydrolase / phosphoribosyl-ATP pyrophosphohydrolase: hisIE.
  N-(5'-Phospho-D-1'-ribulosylformimino)-5-amino-1-(5''-phospho-D-ribosyl)-4-imidazolecarboxamide => D-erythro-1-(Imidazol-4-yl)glycerol 3-phosphate. N-(5'-Phospho-D-1'-ribulosylformimino)-5-amino-1-(5''-phospho-D-ribosyl)-4-imidazolecarboxamide + L-Glutamine <=> D-erythro-1-(Imidazol-4-yl)glycerol 3-phosphate + 1-(5'-Phosphoribosyl)-5-amino-4-imidazolecarboxamide + L-Glutamate (R04558, EC 4.3.2.10). Catalysed by imidazole glycerol-phosphate synthase subunit HisF: hisF (V3331_12065); imidazole glycerol-phosphate synthase subunit HisH: hisH (V3331_12050).
  alpha-Isopropylmalate => (2R,3S)-3-Isopropylmalate. (2R,3S)-3-Isopropylmalate <=> alpha-Isopropylmalate (R10170, EC 4.2.1.33). Catalysed by 3-isopropylmalate/(R)-2-methylmalate dehydratase large subunit: leuC; 3-isopropylmalate/(R)-2-methylmalate dehydratase small subunit: leuD.
  L-Aspartate => L-Asparagine. ATP + L-Aspartate + L-Glutamine + H2O <=> AMP + Diphosphate + L-Asparagine + L-Glutamate (R00578, EC 6.3.5.4). Catalysed by asparagine synthase (glutamine-hydrolysing): asnB (V3331_07735), asnB (V3331_15475).
  L-Threonine <=> Glycine. L-Threonine <=> Glycine + Acetaldehyde (R00751, EC 4.1.2.48). Catalysed by threonine aldolase: V3331_02810.
  Glycine <=> L-Serine. 5,10-Methylenetetrahydrofolate + Glycine + H2O <=> Tetrahydrofolate + L-Serine (R00945, EC 2.1.2.1). Catalysed by glycine hydroxymethyltransferase: glyA (V3331_08185).
  (S)-1-Pyrroline-5-carboxylate => L-Proline. L-Proline + NAD+ <=> (S)-1-Pyrroline-5-carboxylate + NADH + H+ (R01248, EC 1.5.1.2). Catalysed by pyrroline-5-carboxylate reductase: proC.
  O-Acetyl-L-serine => S-Sulfo-L-cysteine. O-Acetyl-L-serine + Thiosulfate <=> S-Sulfo-L-cysteine + Acetate (R03132, EC 2.5.1.144). Catalysed by S-sulfo-L-cysteine synthase (O-acetyl-L-serine-dependent): cysM (V3331_15070).
  L-Histidinol => L-Histidine. L-Histidinol + 2 NAD+ + H2O <=> L-Histidine + 2 NADH + 2 H+ (R01158, EC 1.1.1.23). Catalysed by histidinol dehydrogenase: hisD (V3331_12040).
  L-Leucine <=> 4-Methyl-2-oxopentanoate. L-Leucine + 2-Oxoglutarate <=> 4-Methyl-2-oxopentanoate + L-Glutamate (R01090, EC 2.6.1.42). Catalysed by branched-chain amino acid aminotransferase: V3331_17905.

Modules complete in this genome:
  Lysine biosynthesis, DAP aminotransferase pathway, aspartate => lysine (M00527)
  Shikimate pathway, phosphoenolpyruvate + erythrose-4P => chorismate (M00022)
  Tryptophan biosynthesis, chorismate => tryptophan (M00023)
  Histidine biosynthesis, PRPP => histidine (M00026)
  Ornithine biosynthesis, glutamate => ornithine (M00028)
  Citrate cycle, first carbon oxidation, oxaloacetate => 2-oxoglutarate (M00010)
  Glycolysis, core module involving three-carbon compounds (M00002)
  Pentose phosphate pathway, non-oxidative phase, fructose-6P => ribose-5P (M00007)
  Proline biosynthesis, glutamate => proline (M00015)
  Lysine biosynthesis, succinyl-DAP pathway, aspartate => lysine (M00016)
  Leucine biosynthesis, 2-oxoisovalerate => 2-oxoisocaproate (M00432)
